Gut microbiome atlas model msp_0005: D-Glutamine and D-glutamate metabolism
Organism: Escherichia coli (metagenomic species pangenome msp_0005)
4 reactions.
The model file names no subsystems; reactions are grouped by the subsystem or pathway that their identifiers have in BiGG, VMH, KEGG or MetaCyc, so a group may be only a fragment of its pathway.

1. L-Glutamate racemase (rxn00193), EC 5.1.1.3
   L-Glutamate <=> D-Glutamate  (cytosol)

2. UDP-N-acetylmuramoyl-L-alanine:D-glutamate ligase(ADP-forming) (rxn02008), EC 6.3.2.9
   ATP + D-Glutamate + UDP-N-acetylmuramoyl-L-alanine => ADP + Phosphate + H+ + UDP-N-acetylmuramoyl-L-alanyl-D-glutamate  (cytosol)

3. D-Glutamine amidohydrolase (rxn01153), EC 3.5.1.2, 3.5.1.35, 3.5.1.38
   H2O + D-Glutamine => NH3 + D-Glutamate  (cytosol)

4. UDP-N-acetylmuramate:L-alanine ligase (ADP-forming) (rxn02286), EC 6.3.2.8
   ATP + L-Alanine + UDP-MurNAc => ADP + Phosphate + H+ + UDP-N-acetylmuramoyl-L-alanine  (cytosol)